pair8_60-340GAP (csiro/PLUM): Glutamate metabolism
Organism: Pseudomonas aeruginosa PAO1
3 reactions and 4 genes.
The model file names no subsystems; reactions are grouped by the subsystem or pathway that their identifiers have in BiGG, VMH, KEGG or MetaCyc, so a group may be only a fragment of its pathway.

- L-Glutamine + H2O => L-Glutamate + Ammonium in the cytosol. glutaminase (EC 1.4.1.13, 1.4.7.1, 3.5.1.2), encoded by PA1638.
- L-Glutamate + H2O + NADP+ <=> 2-Oxoglutarate + H+ + NADPH + Ammonium in the cytosol. glutamate dehydrogenase (NADP) (EC 1.4.1.13, 1.4.1.3, 1.4.1.4), encoded by gdhA [PA4588].
- 2-Oxoglutarate + L-Glutamine + H+ + NADPH => 2 L-Glutamate + NADP+ in the cytosol. glutamate synthase (NADPH) (EC 1.4.1.13), encoded by gltB [PA5036] and gltD [PA5035].